# Biosynthesis of secondary metabolites - Streptomyces roseirectus (part 1 of 4)
KEGG pathway sroi01110
Organism: Streptomyces roseirectus (Prokaryotes > Bacteria > Actinomycetota > Streptomyces)
Projected from a reference pathway through KEGG orthologs, so not all of it need apply to this organism.
Class: Pathway map

Heme biosynthesis, plants and bacteria, glutamate => heme (module M00121, complete in this genome)
1. L-Glutamate <=> L-Glutamyl-tRNA(Glu). tRNA(Glu) + L-Glutamate + ATP <=> L-Glutamyl-tRNA(Glu) + Diphosphate + AMP (R05578, EC 6.1.1.17). Catalysed by glutamyl-tRNA synthetase: IAG44_11295.
2. L-Glutamyl-tRNA(Glu) <=> (S)-4-Amino-5-oxopentanoate. L-Glutamyl-tRNA(Glu) + NADPH + H+ <=> (S)-4-Amino-5-oxopentanoate + tRNA(Glu) + NADP+ (R04109, EC 1.2.1.70). Catalysed by glutamyl-tRNA reductase: IAG44_17015.
3. (S)-4-Amino-5-oxopentanoate <=> 5-Aminolevulinate. 5-Aminolevulinate <=> (S)-4-Amino-5-oxopentanoate (R02272, EC 5.4.3.8). Catalysed by glutamate-1-semialdehyde 2,1-aminomutase: IAG44_00820, IAG44_01200, hemL (IAG44_16845).
4. 5-Aminolevulinate <=> Porphobilinogen. 2 5-Aminolevulinate <=> Porphobilinogen + 2 H2O (R00036, EC 4.2.1.24). Catalysed by porphobilinogen synthase: hemB (IAG44_17000).
5. Porphobilinogen <=> Hydroxymethylbilane. 4 Porphobilinogen + H2O <=> Hydroxymethylbilane + 4 Ammonia (R00084, EC 2.5.1.61). Catalysed by hydroxymethylbilane synthase: hemC (IAG44_02440), hemC (IAG44_17010).
6. Hydroxymethylbilane <=> Uroporphyrinogen III. Hydroxymethylbilane <=> Uroporphyrinogen III + H2O (R03165, EC 4.2.1.75). Catalysed by uroporphyrinogen-III synthase: IAG44_25315; uroporphyrinogen III methyltransferase / synthase: IAG44_17005.
7. Uroporphyrinogen III <=> Coproporphyrinogen III. Uroporphyrinogen III <=> Coproporphyrinogen III + 4 CO2 (R03197, EC 4.1.1.37). Catalysed by uroporphyrinogen decarboxylase: hemE (IAG44_09045).
8. Coproporphyrinogen III <=> Protoporphyrinogen IX. Coproporphyrinogen III + 2 S-Adenosyl-L-methionine <=> Protoporphyrinogen IX + 2 CO2 + 2 L-Methionine + 2 5'-Deoxyadenosine (R06895, EC 1.3.98.3). Catalysed by oxygen-independent coproporphyrinogen III oxidase: IAG44_37760.
9. Protoporphyrinogen IX <=> Protoporphyrin. Protoporphyrinogen IX + 3 Oxygen <=> Protoporphyrin + 3 Hydrogen peroxide (R03222, EC 1.3.3.4). Catalysed by protoporphyrinogen/coproporphyrinogen III oxidase: hemG (IAG44_09020). Alternatively: Protoporphyrinogen IX + 3 Quinone <=> Protoporphyrin + 3 Hydroquinone (R09489, EC 1.3.5.3). Catalysed by menaquinone-dependent protoporphyrinogen oxidase: IAG44_01500, IAG44_01620.
10. Protoporphyrin <=> Heme. Protoporphyrin + Fe2+ <=> Heme + 2 H+ (R00310, EC 4.98.1.1). Catalysed by protoporphyrin/coproporphyrin ferrochelatase: IAG44_09930.

Valine/isoleucine biosynthesis, pyruvate => valine / 2-oxobutanoate => isoleucine (module M00019, complete in this genome)
1. Pyruvate <=> (S)-2-Acetolactate. (S)-2-Acetolactate + CO2 <=> 2 Pyruvate (R00226, EC 2.2.1.6). Catalysed by acetolactate synthase I/II/III large subunit: IAG44_11490, IAG44_26115; acetolactate synthase I/III small subunit: ilvN (IAG44_11485).
2. (S)-2-Acetolactate <=> 3-Hydroxy-3-methyl-2-oxobutanoic acid (R05071, EC 1.1.1.86). Catalysed by ketol-acid reductoisomerase: ilvC (IAG44_11480).
3. 3-Hydroxy-3-methyl-2-oxobutanoic acid <=> (R)-2,3-Dihydroxy-3-methylbutanoate. (R)-2,3-Dihydroxy-3-methylbutanoate + NADP+ <=> 3-Hydroxy-3-methyl-2-oxobutanoic acid + NADPH + H+ (R04440, EC 1.1.1.86). Catalysed by ketol-acid reductoisomerase: ilvC.
- Alternative to steps 2-3: (S)-2-Acetolactate => (R)-2,3-Dihydroxy-3-methylbutanoate. (R)-2,3-Dihydroxy-3-methylbutanoate + NADP+ <=> (S)-2-Acetolactate + NADPH + H+ (R04439, EC 1.1.1.86). Catalysed by ketol-acid reductoisomerase: ilvC.
4. (R)-2,3-Dihydroxy-3-methylbutanoate <=> 3-Methyl-2-oxobutanoic acid. (R)-2,3-Dihydroxy-3-methylbutanoate <=> 3-Methyl-2-oxobutanoic acid + H2O (R04441, EC 4.2.1.9). Catalysed by dihydroxy-acid dehydratase: ilvD (IAG44_17150).
5. 3-Methyl-2-oxobutanoic acid <=> L-Valine. L-Valine + 2-Oxoglutarate <=> 3-Methyl-2-oxobutanoic acid + L-Glutamate (R01214, EC 2.6.1.42). Catalysed by branched-chain amino acid aminotransferase: IAG44_01900, IAG44_11420, IAG44_32860.
6. New starting compound: 2-Oxobutanoate <=> (S)-2-Aceto-2-hydroxybutanoate. Pyruvate + 2-Oxobutanoate <=> (S)-2-Aceto-2-hydroxybutanoate + CO2 (R08648, EC 2.2.1.6). Catalysed by acetolactate synthase I/II/III large subunit: IAG44_11490, IAG44_26115; acetolactate synthase I/III small subunit: ilvN.
7. (S)-2-Aceto-2-hydroxybutanoate <=> (R)-3-Hydroxy-3-methyl-2-oxopentanoate (R05069, EC 1.1.1.86). Catalysed by ketol-acid reductoisomerase: ilvC.
8. (R)-3-Hydroxy-3-methyl-2-oxopentanoate <=> (R)-2,3-Dihydroxy-3-methylpentanoate. (R)-2,3-Dihydroxy-3-methylpentanoate + NADP+ <=> (R)-3-Hydroxy-3-methyl-2-oxopentanoate + NADPH + H+ (R05068, EC 1.1.1.86). Catalysed by ketol-acid reductoisomerase: ilvC.
9. (R)-2,3-Dihydroxy-3-methylpentanoate <=> (S)-3-Methyl-2-oxopentanoic acid. (R)-2,3-Dihydroxy-3-methylpentanoate <=> (S)-3-Methyl-2-oxopentanoic acid + H2O (R05070, EC 4.2.1.9). Catalysed by dihydroxy-acid dehydratase: ilvD.
10. (S)-3-Methyl-2-oxopentanoic acid <=> L-Isoleucine. L-Isoleucine + 2-Oxoglutarate <=> (S)-3-Methyl-2-oxopentanoic acid + L-Glutamate (R02199, EC 2.6.1.42). Catalysed by branched-chain amino acid aminotransferase: IAG44_01900, IAG44_11420, IAG44_32860.

Histidine biosynthesis, PRPP => histidine (module M00026, complete in this genome)
1. 5-Phospho-alpha-D-ribose 1-diphosphate <=> 1-(5-Phospho-D-ribosyl)-ATP. 1-(5-Phospho-D-ribosyl)-ATP + Diphosphate <=> ATP + 5-Phospho-alpha-D-ribose 1-diphosphate (R01071, EC 2.4.2.17). Catalysed by ATP phosphoribosyltransferase: IAG44_33360.
2. 1-(5-Phospho-D-ribosyl)-ATP <=> Phosphoribosyl-AMP. 1-(5-Phospho-D-ribosyl)-ATP + H2O <=> Phosphoribosyl-AMP + Diphosphate (R04035, EC 3.6.1.31). Catalysed by phosphoribosyl-ATP pyrophosphohydrolase: IAG44_33355.
3. Phosphoribosyl-AMP <=> 5-(5-Phospho-D-ribosylaminoformimino)-1-(5-phosphoribosyl)-imidazole-4-carboxamide. Phosphoribosyl-AMP + H2O <=> 5-(5-Phospho-D-ribosylaminoformimino)-1-(5-phosphoribosyl)-imidazole-4-carboxamide (R04037, EC 3.5.4.19). Catalysed by phosphoribosyl-AMP cyclohydrolase: hisI (IAG44_29985).
4. 5-(5-Phospho-D-ribosylaminoformimino)-1-(5-phosphoribosyl)-imidazole-4-carboxamide <=> N-(5'-Phospho-D-1'-ribulosylformimino)-5-amino-1-(5''-phospho-D-ribosyl)-4-imidazolecarboxamide (R04640, EC 5.3.1.16). Catalysed by phosphoribosyl isomerase A: priA (IAG44_29955).
5. N-(5'-Phospho-D-1'-ribulosylformimino)-5-amino-1-(5''-phospho-D-ribosyl)-4-imidazolecarboxamide <=> D-erythro-1-(Imidazol-4-yl)glycerol 3-phosphate. N-(5'-Phospho-D-1'-ribulosylformimino)-5-amino-1-(5''-phospho-D-ribosyl)-4-imidazolecarboxamide + L-Glutamine <=> D-erythro-1-(Imidazol-4-yl)glycerol 3-phosphate + 1-(5'-Phosphoribosyl)-5-amino-4-imidazolecarboxamide + L-Glutamate (R04558, EC 4.3.2.10). Catalysed by imidazole glycerol-phosphate synthase subunit HisF: hisF (IAG44_29965); imidazole glycerol-phosphate synthase subunit HisH: hisH (IAG44_29950).
6. D-erythro-1-(Imidazol-4-yl)glycerol 3-phosphate <=> 3-(Imidazol-4-yl)-2-oxopropyl phosphate. D-erythro-1-(Imidazol-4-yl)glycerol 3-phosphate <=> 3-(Imidazol-4-yl)-2-oxopropyl phosphate + H2O (R03457, EC 4.2.1.19). Catalysed by imidazoleglycerol-phosphate dehydratase: hisB (IAG44_29940).
7. 3-(Imidazol-4-yl)-2-oxopropyl phosphate <=> L-Histidinol phosphate. L-Histidinol phosphate + 2-Oxoglutarate <=> 3-(Imidazol-4-yl)-2-oxopropyl phosphate + L-Glutamate (R03243, EC 2.6.1.9). Catalysed by histidinol-phosphate aminotransferase: hisC (IAG44_20970), IAG44_29935, IAG44_31115.
8. L-Histidinol phosphate <=> L-Histidinol. L-Histidinol phosphate + H2O <=> L-Histidinol + Orthophosphate (R03013, EC 3.1.3.15). Catalysed by histidinol-phosphatase: hisN (IAG44_13265).
9. L-Histidinol <=> L-Histidinal. L-Histidinol + NAD+ <=> L-Histidinal + NADH + H+ (R03012, EC 1.1.1.23). Catalysed by histidinol dehydrogenase: hisD (IAG44_29930).
10. L-Histidinal <=> L-Histidine. L-Histidinal + H2O + NAD+ <=> L-Histidine + NADH + H+ (R01163, EC 1.1.1.23). Catalysed by histidinol dehydrogenase: hisD.

C5 isoprenoid biosynthesis, non-mevalonate pathway (module M00096, complete in this genome)
1. D-Glyceraldehyde 3-phosphate + Pyruvate <=> 1-Deoxy-D-xylulose 5-phosphate. Pyruvate + D-Glyceraldehyde 3-phosphate <=> 1-Deoxy-D-xylulose 5-phosphate + CO2 (R05636, EC 2.2.1.7). Catalysed by 1-deoxy-D-xylulose-5-phosphate synthase: IAG44_06180, IAG44_07850, IAG44_09110.
2. 1-Deoxy-D-xylulose 5-phosphate <=> 2-C-Methyl-D-erythritol 4-phosphate. 2-C-Methyl-D-erythritol 4-phosphate + NADP+ <=> 1-Deoxy-D-xylulose 5-phosphate + NADPH + H+ (R05688, EC 1.1.1.267). Catalysed by 1-deoxy-D-xylulose-5-phosphate reductoisomerase: IAG44_10675.
3. 2-C-Methyl-D-erythritol 4-phosphate <=> 4-(Cytidine 5'-diphospho)-2-C-methyl-D-erythritol. 2-C-Methyl-D-erythritol 4-phosphate + CTP <=> 4-(Cytidine 5'-diphospho)-2-C-methyl-D-erythritol + Diphosphate (R05633, EC 2.7.7.60). Catalysed by 2-C-methyl-D-erythritol 4-phosphate cytidylyltransferase: IAG44_22345.
4. 4-(Cytidine 5'-diphospho)-2-C-methyl-D-erythritol <=> 2-Phospho-4-(cytidine 5'-diphospho)-2-C-methyl-D-erythritol. 4-(Cytidine 5'-diphospho)-2-C-methyl-D-erythritol + ATP <=> 2-Phospho-4-(cytidine 5'-diphospho)-2-C-methyl-D-erythritol + ADP (R05634, EC 2.7.1.148). Catalysed by 4-diphosphocytidyl-2-C-methyl-D-erythritol kinase: IAG44_24150.
5. 2-Phospho-4-(cytidine 5'-diphospho)-2-C-methyl-D-erythritol <=> 2-C-Methyl-D-erythritol 2,4-cyclodiphosphate. 2-Phospho-4-(cytidine 5'-diphospho)-2-C-methyl-D-erythritol <=> 2-C-Methyl-D-erythritol 2,4-cyclodiphosphate + CMP (R05637, EC 4.6.1.12). Catalysed by 2-C-methyl-D-erythritol 2,4-cyclodiphosphate synthase: IAG44_22340.
6. 2-C-Methyl-D-erythritol 2,4-cyclodiphosphate <=> 1-Hydroxy-2-methyl-2-butenyl 4-diphosphate. 2-C-Methyl-D-erythritol 2,4-cyclodiphosphate + 2 Reduced ferredoxin <=> 1-Hydroxy-2-methyl-2-butenyl 4-diphosphate + H2O + 2 Oxidized ferredoxin (R08689, EC 1.17.7.1). Catalysed by (E)-4-hydroxy-3-methylbut-2-enyl-diphosphate synthase: ispG (IAG44_06185), ispG (IAG44_07855), ispG (IAG44_10665). Alternatively: 1-Hydroxy-2-methyl-2-butenyl 4-diphosphate + H2O + Oxidized flavodoxin <=> 2-C-Methyl-D-erythritol 2,4-cyclodiphosphate + Reduced flavodoxin (R10859, EC 1.17.7.3). Catalysed by (E)-4-hydroxy-3-methylbut-2-enyl-diphosphate synthase: ispG.
7. 1-Hydroxy-2-methyl-2-butenyl 4-diphosphate <=> Isopentenyl diphosphate. 1-Hydroxy-2-methyl-2-butenyl 4-diphosphate + 2 Reduced ferredoxin + 2 H+ <=> Isopentenyl diphosphate + 2 Oxidized ferredoxin + H2O (R05884, EC 1.17.7.4). Catalysed by 4-hydroxy-3-methylbut-2-en-1-yl diphosphate reductase: ispH (IAG44_07810), IAG44_14015.
8. Isopentenyl diphosphate <=> Dimethylallyl diphosphate (R01123, EC 5.3.3.2). Catalysed by isopentenyl-diphosphate Delta-isomerase: idi (IAG44_06265), IAG44_38255.

Type II polyketide backbone biosynthesis, acyl-CoA + malonyl-CoA => polyketide (module M00778, complete in this genome)
1. Malonyl-CoA <=> 3,5,7,9,11,13,15-Heptaoxo-hexadecanoyl-[acp]. 8 Malonyl-CoA + Acyl-carrier protein <=> 3,5,7,9,11,13,15-Heptaoxo-hexadecanoyl-[acp] + 8 CO2 + 8 CoA (R09258, EC 2.3.1.-). Catalysed by minimal PKS ketosynthase (KS/KS alpha): IAG44_01160, IAG44_09615, IAG44_37955, IAG44_41430; minimal PKS chain-length factor (CLF/KS beta): IAG44_09610, IAG44_37960, IAG44_41435; minimal PKS acyl carrier protein: IAG44_09650, IAG44_37975, IAG44_41440.
2. 3,5,7,9,11,13,15-Heptaoxo-hexadecanoyl-[acp] <=> 7,9,12-Octaketide intermediate 1 (R09259). Catalysed by minimal PKS ketosynthase (KS/KS alpha): IAG44_01160, IAG44_09615, IAG44_37955, IAG44_41430; minimal PKS chain-length factor (CLF/KS beta): IAG44_09610, IAG44_37960, IAG44_41435; minimal PKS acyl carrier protein: IAG44_09650, IAG44_37975, IAG44_41440.
3. 7,9,12-Octaketide intermediate 1 <=> 7,9,12-Octaketide intermediate 2. 7,9,12-Octaketide intermediate 1 + NADPH + H+ <=> 7,9,12-Octaketide intermediate 2 + NADP+ (R09262, EC 1.1.1.-). Catalysed by ketoreductase: fabG (IAG44_38010), fabG (IAG44_41445).
4. 7,9,12-Octaketide intermediate 2 <=> 7,9,12-Octaketide intermediate 3. 7,9,12-Octaketide intermediate 2 <=> 7,9,12-Octaketide intermediate 3 + 2 H2O (R09265, EC 4.2.1.-). Catalysed by aromatase: IAG44_37980.
5. 7,9,12-Octaketide intermediate 3 <=> Octaketide bicyclic intermediate. 7,9,12-Octaketide intermediate 3 <=> Octaketide bicyclic intermediate + H2O (R09305, EC 4.-.-.-). Catalysed by cyclase: IAG44_37985.
6. From the substrate of step 1: Malonamoyl-[acyl-carrier protein] + Malonyl-CoA <=> 18-Carbamoyl-3,5,7,9,11,13,15,17-octaoxooctadecanoyl-[acp]. Malonamoyl-[acyl-carrier protein] + 8 Malonyl-CoA <=> 18-Carbamoyl-3,5,7,9,11,13,15,17-octaoxooctadecanoyl-[acp] + 8 CO2 + 8 CoA (R11516, EC 2.3.1.260). Catalysed by minimal PKS ketosynthase (KS/KS alpha): IAG44_01160, IAG44_09615, IAG44_37955, IAG44_41430; minimal PKS chain-length factor (CLF/KS beta): IAG44_09610, IAG44_37960, IAG44_41435; minimal PKS acyl carrier protein: IAG44_09650, IAG44_37975, IAG44_41440.
7. 18-Carbamoyl-3,5,7,9,11,13,15,17-octaoxooctadecanoyl-[acp] <=> C-9 Reduced nonaketamide. 18-Carbamoyl-3,5,7,9,11,13,15,17-octaoxooctadecanoyl-[acp] + NADPH + H+ <=> C-9 Reduced nonaketamide + NADP+ (R06642, EC 1.1.1.-). Catalysed by ketoreductase: fabG.
8. C-9 Reduced nonaketamide <=> Nonaketamide monocyclic intermediate. Reaction R09187. No gene is listed for this step.
9. Nonaketamide monocyclic intermediate <=> Nonaketamide tricyclic intermediate. Reaction R09188. No gene is listed for this step.
10. From the substrate of step 6: Malonyl-CoA <=> 3,5,7,9,11,13,15,17,19-Nonaoxo-eicosanoyl-[acp]. 10 Malonyl-CoA + Acyl-carrier protein <=> 3,5,7,9,11,13,15,17,19-Nonaoxo-eicosanoyl-[acp] + 10 CO2 + 10 CoA (R06643, EC 2.3.1.235, 2.3.1.-). Catalysed by minimal PKS ketosynthase (KS/KS alpha): IAG44_01160, IAG44_09615, IAG44_37955, IAG44_41430; minimal PKS chain-length factor (CLF/KS beta): IAG44_09610, IAG44_37960, IAG44_41435; minimal PKS acyl carrier protein: IAG44_09650, IAG44_37975, IAG44_41440.
11. 3,5,7,9,11,13,15,17,19-Nonaoxo-eicosanoyl-[acp] => 7,9,12-Decaketide intermediate 1. Reaction R09260. No gene is listed for this step.
12. 7,9,12-Decaketide intermediate 1 <=> 7,9,12-Decaketide intermediate 2. 7,9,12-Decaketide intermediate 1 + NADPH + H+ <=> 7,9,12-Decaketide intermediate 2 + NADP+ (R09263, EC 1.1.1.-). Catalysed by ketoreductase: fabG.
13. 7,9,12-Decaketide intermediate 2 <=> 7,9,12-Decaketide intermediate 3. Reaction R09266. No gene is listed for this step.
14. 7,9,12-Decaketide intermediate 3 <=> Deoxynogalonate. Reaction R09325. No gene is listed for this step.
15. From the product of step 10: 3,5,7,9,11,13,15,17,19-Nonaoxo-eicosanoyl-[acp] <=> 7,12-Decaketide intermediate 1. Reaction R09268. No gene is listed for this step.
16. 7,12-Decaketide intermediate 1 <=> Decaketide tricyclic intermediate. Reaction R09350. No gene is listed for this step.
17. From the product of step 10: 3,5,7,9,11,13,15,17,19-Nonaoxo-eicosanoyl-[acp] <=> 9,14-Decaketide intermediate 1. Reaction R09269. No gene is listed for this step.

Siroheme biosynthesis, glutamyl-tRNA => siroheme (module M00846, complete in this genome)
1. L-Glutamyl-tRNA(Glu) <=> (S)-4-Amino-5-oxopentanoate. Reaction R04109 (IAG44_17015), as in step 2 of module M00121.
2. (S)-4-Amino-5-oxopentanoate <=> 5-Aminolevulinate. Reaction R02272 (IAG44_00820, IAG44_01200, hemL), as in step 3 of module M00121.
3. 5-Aminolevulinate <=> Porphobilinogen. Reaction R00036 (hemB), as in step 4 of module M00121.
4. Porphobilinogen <=> Hydroxymethylbilane. Reaction R00084 (hemC), as in step 5 of module M00121.
5. Hydroxymethylbilane <=> Uroporphyrinogen III. Reaction R03165 (IAG44_25315, IAG44_17005), as in step 6 of module M00121.
6. Uroporphyrinogen III <=> Precorrin 2. 2 S-Adenosyl-L-methionine + Uroporphyrinogen III <=> 2 S-Adenosyl-L-homocysteine + Precorrin 2 (R03194, EC 2.1.1.107). Catalysed by uroporphyrin-III C-methyltransferase / precorrin-2 dehydrogenase / sirohydrochlorin ferrochelatase: cobA (IAG44_32795); uroporphyrinogen III methyltransferase / synthase: IAG44_17005.
7. Precorrin 2 <=> Sirohydrochlorin. Precorrin 2 + NAD+ <=> Sirohydrochlorin + NADH + H+ (R03947, EC 1.3.1.76). Catalysed by uroporphyrin-III C-methyltransferase / precorrin-2 dehydrogenase / sirohydrochlorin ferrochelatase: cobA.
8. Sirohydrochlorin <=> Siroheme. Siroheme + 2 H+ <=> Fe2+ + Sirohydrochlorin (R02864, EC 4.99.1.4). Catalysed by uroporphyrin-III C-methyltransferase / precorrin-2 dehydrogenase / sirohydrochlorin ferrochelatase: cobA.

C5 isoprenoid biosynthesis, mevalonate pathway (module M00095, complete in this genome)
1. Acetyl-CoA <=> Acetoacetyl-CoA. 2 Acetyl-CoA <=> CoA + Acetoacetyl-CoA (R00238, EC 2.3.1.16, 2.3.1.9). Catalysed by acetyl-CoA C-acetyltransferase: IAG44_02835, IAG44_06320, IAG44_12185, IAG44_16715, IAG44_24610, IAG44_28490, IAG44_30100; acetyl-CoA acyltransferase: IAG44_09090, IAG44_33970.
2. Acetoacetyl-CoA + Acetyl-CoA <=> (S)-3-Hydroxy-3-methylglutaryl-CoA. (S)-3-Hydroxy-3-methylglutaryl-CoA + CoA <=> Acetyl-CoA + H2O + Acetoacetyl-CoA (R01978, EC 2.3.3.10). Catalysed by hydroxymethylglutaryl-CoA synthase: IAG44_38265.
3. (S)-3-Hydroxy-3-methylglutaryl-CoA <=> (R)-Mevalonate. (R)-Mevalonate + CoA + 2 NADP+ <=> (S)-3-Hydroxy-3-methylglutaryl-CoA + 2 NADPH + 2 H+ (R02082, EC 1.1.1.34). Catalysed by hydroxymethylglutaryl-CoA reductase (NADPH): IAG44_38260.
4. (R)-Mevalonate <=> (R)-5-Phosphomevalonate. ATP + (R)-Mevalonate <=> ADP + (R)-5-Phosphomevalonate (R02245, EC 2.7.1.36). Catalysed by mevalonate kinase: mvk (IAG44_38240).
5. (R)-5-Phosphomevalonate <=> (R)-5-Diphosphomevalonate. ATP + (R)-5-Phosphomevalonate <=> ADP + (R)-5-Diphosphomevalonate (R03245, EC 2.7.4.2). Catalysed by phosphomevalonate kinase: IAG44_38250.
6. (R)-5-Diphosphomevalonate <=> Isopentenyl diphosphate. ATP + (R)-5-Diphosphomevalonate <=> ADP + Orthophosphate + Isopentenyl diphosphate + CO2 (R01121, EC 4.1.1.33). Catalysed by diphosphomevalonate decarboxylase: mvaD (IAG44_38245).
7. Isopentenyl diphosphate <=> Dimethylallyl diphosphate. Reaction R01123 (idi, IAG44_38255), as in step 8 of module M00096.

Threonine biosynthesis, aspartate => homoserine => threonine (module M00018, complete in this genome)
1. L-Aspartate <=> 4-Phospho-L-aspartate. ATP + L-Aspartate <=> ADP + 4-Phospho-L-aspartate (R00480, EC 2.7.2.4). Catalysed by aspartate kinase: IAG44_18265, IAG44_38345.
2. 4-Phospho-L-aspartate <=> L-Aspartate 4-semialdehyde. L-Aspartate 4-semialdehyde + Orthophosphate + NADP+ <=> 4-Phospho-L-aspartate + NADPH + H+ (R02291, EC 1.2.1.11). Catalysed by aspartate-semialdehyde dehydrogenase: IAG44_18260, IAG44_26910.
3. L-Aspartate 4-semialdehyde <=> L-Homoserine. L-Homoserine + NAD+ <=> L-Aspartate 4-semialdehyde + NADH + H+ (R01773, EC 1.1.1.3). Catalysed by homoserine dehydrogenase: IAG44_12510. Alternatively: L-Homoserine + NADP+ <=> L-Aspartate 4-semialdehyde + NADPH + H+ (R01775, EC 1.1.1.3). Catalysed by homoserine dehydrogenase: IAG44_12510.
4. L-Homoserine <=> O-Phospho-L-homoserine. ATP + L-Homoserine <=> ADP + O-Phospho-L-homoserine (R01771, EC 2.7.1.39). Catalysed by homoserine kinase: IAG44_12500.
5. O-Phospho-L-homoserine <=> L-Threonine. O-Phospho-L-homoserine + H2O <=> L-Threonine + Orthophosphate (R01466, EC 4.2.3.1). Catalysed by threonine synthase: IAG44_12505, IAG44_22725.

Ornithine-ammonia cycle (module M00978, complete in this genome)
1. Ammonia <=> L-Glutamine. ATP + L-Glutamate + Ammonia <=> ADP + Orthophosphate + L-Glutamine (R00253, EC 6.3.1.2). Catalysed by glutamine synthetase: IAG44_00585, IAG44_06025, IAG44_20480, glnA (IAG44_28960), IAG44_29085, glnA (IAG44_29130), IAG44_32465, IAG44_38960, IAG44_39745.
2. L-Glutamine <=> Carbamoyl phosphate. 2 ATP + L-Glutamine + HCO3- + H2O <=> 2 ADP + Orthophosphate + L-Glutamate + Carbamoyl phosphate (R00575, EC 6.3.5.5). Catalysed by carbamoyl-phosphate synthase large subunit: carB (IAG44_03975), carB (IAG44_33195); carbamoyl-phosphate synthase small subunit: carA (IAG44_03970), carA (IAG44_33190).
3. Carbamoyl phosphate <=> L-Citrulline. Carbamoyl phosphate + L-Ornithine <=> Orthophosphate + L-Citrulline (R01398, EC 2.1.3.3). Catalysed by ornithine carbamoyltransferase: argF (IAG44_09445), IAG44_40600.
4. L-Citrulline <=> N-(L-Arginino)succinate. ATP + L-Citrulline + L-Aspartate <=> AMP + Diphosphate + N-(L-Arginino)succinate (R01954, EC 6.3.4.5). Catalysed by argininosuccinate synthase: IAG44_32685.
5. N-(L-Arginino)succinate <=> L-Arginine. N-(L-Arginino)succinate <=> Fumarate + L-Arginine (R01086, EC 4.3.2.1). Catalysed by argininosuccinate lyase: argH (IAG44_32680).
6. L-Arginine <=> CO2 + Ammonia. L-Arginine + 2 H2O <=> L-Ornithine + CO2 + 2 Ammonia (R13308, EC 3.5.3.27). Catalysed by arginine dihydrolase / ornithine cyclodeaminase: IAG44_34315.

Leucine biosynthesis, 2-oxoisovalerate => 2-oxoisocaproate (module M00432, complete in this genome)
1. 3-Methyl-2-oxobutanoic acid + Acetyl-CoA <=> alpha-Isopropylmalate. alpha-Isopropylmalate + CoA <=> Acetyl-CoA + 3-Methyl-2-oxobutanoic acid + H2O (R01213, EC 2.3.3.13). Catalysed by 2-isopropylmalate synthase: IAG44_11415, leuA (IAG44_27560).
2. alpha-Isopropylmalate <=> (2R,3S)-3-Isopropylmalate. alpha-Isopropylmalate <=> 2-Isopropylmaleate + H2O (R03968, EC 4.2.1.33). Catalysed by 3-isopropylmalate/(R)-2-methylmalate dehydratase large subunit: leuC (IAG44_11255); 3-isopropylmalate/(R)-2-methylmalate dehydratase small subunit: leuD (IAG44_11250). Then: (2R,3S)-3-Isopropylmalate <=> 2-Isopropylmaleate + H2O (R04001, EC 4.2.1.33). Catalysed by 3-isopropylmalate/(R)-2-methylmalate dehydratase large subunit: leuC; 3-isopropylmalate/(R)-2-methylmalate dehydratase small subunit: leuD.
3. (2R,3S)-3-Isopropylmalate => 4-Methyl-2-oxopentanoate. (2R,3S)-3-Isopropylmalate + NAD+ <=> (2S)-2-Isopropyl-3-oxosuccinate + NADH + H+ (R04426, EC 1.1.1.85). Catalysed by 3-isopropylmalate dehydrogenase: IAG44_11425. Then: 4-Methyl-2-oxopentanoate + CO2 <=> (2S)-2-Isopropyl-3-oxosuccinate (R01652). Non-enzymatic.

dTDP-L-Rha biosynthesis, Glc-1P => dTDP-L-Rha (module M00793, complete in this genome)
1. D-Glucose 1-phosphate <=> dTDP-glucose. dTTP + D-Glucose 1-phosphate <=> Diphosphate + dTDP-glucose (R02328, EC 2.7.7.24). Catalysed by glucose-1-phosphate thymidylyltransferase: rfbA (IAG44_27225).
2. dTDP-glucose <=> dTDP-4-oxo-6-deoxy-D-glucose. dTDP-glucose <=> dTDP-4-oxo-6-deoxy-D-glucose + H2O (R06513, EC 4.2.1.46). Catalysed by dTDP-glucose 4,6-dehydratase: rfbB (IAG44_27220), IAG44_39655, IAG44_42580.
3. dTDP-4-oxo-6-deoxy-D-glucose <=> dTDP-4-dehydro-beta-L-rhamnose (R06514, EC 5.1.3.13). Catalysed by dTDP-4-dehydrorhamnose 3,5-epimerase: rfbC (IAG44_00815), rfbC (IAG44_27230).
4. dTDP-4-dehydro-beta-L-rhamnose <=> dTDP-L-rhamnose. dTDP-L-rhamnose + NADP+ <=> dTDP-4-dehydro-beta-L-rhamnose + NADPH + H+ (R02777, EC 1.1.1.133). Catalysed by dTDP-4-dehydrorhamnose reductase: rfbD (IAG44_27215).

C10-C20 isoprenoid biosynthesis, bacteria (module M00364, complete in this genome)
1. Dimethylallyl diphosphate + Isopentenyl diphosphate <=> Geranyl diphosphate. Dimethylallyl diphosphate + Isopentenyl diphosphate <=> Diphosphate + Geranyl diphosphate (R01658, EC 2.5.1.1). Catalysed by geranylgeranyl diphosphate synthase, type I: IAG44_06205, IAG44_07815, IAG44_13085, IAG44_38235.
2. Geranyl diphosphate + Isopentenyl diphosphate <=> trans,trans-Farnesyl diphosphate. Geranyl diphosphate + Isopentenyl diphosphate <=> Diphosphate + trans,trans-Farnesyl diphosphate (R02003, EC 2.5.1.10). Catalysed by geranylgeranyl diphosphate synthase, type I: IAG44_06205, IAG44_07815, IAG44_13085, IAG44_38235.
3. trans,trans-Farnesyl diphosphate + Isopentenyl diphosphate <=> Geranylgeranyl diphosphate. trans,trans-Farnesyl diphosphate + Isopentenyl diphosphate <=> Diphosphate + Geranylgeranyl diphosphate (R02061, EC 2.5.1.29). Catalysed by geranylgeranyl diphosphate synthase, type I: IAG44_06205, IAG44_07815, IAG44_13085, IAG44_38235.

Cysteine biosynthesis, serine => cysteine (module M00021, complete in this genome)
1. L-Serine <=> O-Acetyl-L-serine. L-Serine + Acetyl-CoA <=> O-Acetyl-L-serine + CoA (R00586, EC 2.3.1.30). Catalysed by serine O-acetyltransferase: IAG44_00630.
2. O-Acetyl-L-serine + Hydrogen sulfide <=> L-Cysteine. O-Acetyl-L-serine + Hydrogen sulfide <=> L-Cysteine + Acetate (R00897, EC 2.5.1.47). Catalysed by cysteine synthase: IAG44_05090.

Riboflavin biosynthesis, plants and bacteria, GTP => riboflavin/FMN/FAD (module M00125, partly present)
1. GTP <=> 2,5-Diamino-6-(5-phospho-D-ribosylamino)pyrimidin-4(3H)-one. GTP + 4 H2O <=> Formate + 2,5-Diamino-6-(5-phospho-D-ribosylamino)pyrimidin-4(3H)-one + 2 Orthophosphate (R00425, EC 3.5.4.25). Catalysed by GTP cyclohydrolase II: IAG44_03720, ribA (IAG44_06815), IAG44_12620, IAG44_21855, IAG44_35450; 3,4-dihydroxy 2-butanone 4-phosphate synthase / GTP cyclohydrolase II: ribA (IAG44_06815), IAG44_33345.
2. 2,5-Diamino-6-(5-phospho-D-ribosylamino)pyrimidin-4(3H)-one <=> 5-Amino-6-(5'-phosphoribosylamino)uracil. 2,5-Diamino-6-(5-phospho-D-ribosylamino)pyrimidin-4(3H)-one + H2O <=> 5-Amino-6-(5'-phosphoribosylamino)uracil + Ammonia (R03459, EC 3.5.4.26). Catalysed by diaminohydroxyphosphoribosylaminopyrimidine deaminase / 5-amino-6-(5-phosphoribosylamino)uracil reductase: ribD (IAG44_03745).
3. 5-Amino-6-(5'-phosphoribosylamino)uracil <=> 5-Amino-6-(5'-phospho-D-ribitylamino)uracil. 5-Amino-6-(5'-phospho-D-ribitylamino)uracil + NADP+ <=> 5-Amino-6-(5'-phosphoribosylamino)uracil + NADPH + H+ (R03458, EC 1.1.1.193). Catalysed by diaminohydroxyphosphoribosylaminopyrimidine deaminase / 5-amino-6-(5-phosphoribosylamino)uracil reductase: ribD.
4. 5-Amino-6-(5'-phospho-D-ribitylamino)uracil <=> 5-Amino-6-(1-D-ribitylamino)uracil. Reaction R07280. No gene is listed for this step.
5. New starting compound: D-Ribulose 5-phosphate <=> L-3,4-Dihydroxybutan-2-one 4-phosphate. D-Ribulose 5-phosphate <=> L-3,4-Dihydroxybutan-2-one 4-phosphate + Formate (R07281, EC 4.1.99.12). Catalysed by 3,4-dihydroxy 2-butanone 4-phosphate synthase / GTP cyclohydrolase II: ribA, IAG44_33345.
6. 5-Amino-6-(1-D-ribitylamino)uracil + L-3,4-Dihydroxybutan-2-one 4-phosphate <=> 6,7-Dimethyl-8-(D-ribityl)lumazine. 5-Amino-6-(1-D-ribitylamino)uracil + L-3,4-Dihydroxybutan-2-one 4-phosphate <=> 6,7-Dimethyl-8-(D-ribityl)lumazine + 2 H2O + Orthophosphate (R04457, EC 2.5.1.78). Catalysed by 6,7-dimethyl-8-ribityllumazine synthase: IAG44_33350.
7. 6,7-Dimethyl-8-(D-ribityl)lumazine <=> Riboflavin. 2 6,7-Dimethyl-8-(D-ribityl)lumazine <=> Riboflavin + 5-Amino-6-(1-D-ribitylamino)uracil (R00066, EC 2.5.1.9). Catalysed by riboflavin synthase: IAG44_33335.
8. Riboflavin <=> FMN. ATP + Riboflavin <=> ADP + FMN (R00549, EC 2.7.1.26). Catalysed by riboflavin kinase / FMN adenylyltransferase: IAG44_10590.
9. FMN <=> FAD. ATP + FMN <=> Diphosphate + FAD (R00161, EC 2.7.7.2). Catalysed by riboflavin kinase / FMN adenylyltransferase: IAG44_10590.

Lysine biosynthesis, DAP aminotransferase pathway, aspartate => lysine (module M00527, partly present)
1. L-Aspartate <=> 4-Phospho-L-aspartate. Reaction R00480 (IAG44_18265, IAG44_38345), as in step 1 of module M00018.
2. 4-Phospho-L-aspartate <=> L-Aspartate 4-semialdehyde. Reaction R02291 (IAG44_18260, IAG44_26910), as in step 2 of module M00018.
3. L-Aspartate 4-semialdehyde <=> (2S,4S)-4-Hydroxy-2,3,4,5-tetrahydrodipicolinate. L-Aspartate 4-semialdehyde + Pyruvate <=> (2S,4S)-4-Hydroxy-2,3,4,5-tetrahydrodipicolinate + H2O (R10147, EC 4.3.3.7). Catalysed by 4-hydroxy-tetrahydrodipicolinate synthase: IAG44_02965, IAG44_03325, dapA (IAG44_10485), dapA (IAG44_30720), IAG44_30940.
